Pathway: Nucleotide metabolism - Caulobacter inopinatus
KEGG pathway ciw01232
Organism: Caulobacter inopinatus (Prokaryotes > Bacteria > Alphaproteobacteria > Caulobacter)
Genes are placed on KEGG's reference pathway by orthology. The organism may not use every step.
Only part of this genome's gene assignments is listed here.
Class: Pathway map

[Deoxyribonucleotide biosynthesis, ADP/GDP/CDP/UDP => dATP/dGTP/dCTP/dUTP (module M00053, partly present)]
1) ADP => dADP. Reaction R02017.
2) dADP <=> dATP. ATP + dADP <=> ADP + dATP (R01137, EC 2.7.4.6). Catalysed by nucleoside-diphosphate kinase: ndk (ABOZ73_01280).
3) New starting compound: GDP => dGDP. Reaction R02019.
4) dGDP <=> dGTP. ATP + dGDP <=> ADP + dGTP (R01857, EC 2.7.4.6). Catalysed by nucleoside-diphosphate kinase: ndk.
5) New starting compound: CDP => dCDP. Reaction R02024.
6) dCDP <=> dCTP. ATP + dCDP <=> ADP + dCTP (R02326, EC 2.7.4.6). Catalysed by nucleoside-diphosphate kinase: ndk.
7) New starting compound: UDP <=> dUDP. Reaction R02018.
8) dUDP <=> dUTP. ATP + dUDP <=> ADP + dUTP (R02331, EC 2.7.4.6). Catalysed by nucleoside-diphosphate kinase: ndk.

[Guanine ribonucleotide biosynthesis, IMP => GDP,GTP (module M00050, partly present)]
1) IMP => Xanthosine 5'-phosphate. Reaction R01130.
2) Xanthosine 5'-phosphate => GMP. ATP + Xanthosine 5'-phosphate + Ammonia <=> AMP + Diphosphate + GMP (R01230, EC 6.3.5.2). Catalysed by GMP synthase (glutamine-hydrolysing): guaA (ABOZ73_01530). Alternatively: ATP + Xanthosine 5'-phosphate + L-Glutamine + H2O <=> AMP + Diphosphate + GMP + L-Glutamate (R01231, EC 6.3.5.2). Catalysed by GMP synthase (glutamine-hydrolysing): guaA.
3) GMP <=> GDP. Reaction R00332.
4) GDP <=> GTP. ATP + GDP <=> ADP + GTP (R00330, EC 2.7.4.6). Catalysed by nucleoside-diphosphate kinase: ndk.

[Pyrimidine ribonucleotide biosynthesis, UMP => UDP/UTP,CDP/CTP (module M00052, partly present)]
1) UMP <=> UDP. ATP + UMP <=> ADP + UDP (R00158, EC 2.7.4.22). Catalysed by uridylate kinase: pyrH (ABOZ73_18960).
2) UDP <=> UTP. ATP + UDP <=> ADP + UTP (R00156, EC 2.7.4.6). Catalysed by nucleoside-diphosphate kinase: ndk.
3) UTP => CTP. Reaction R00571 or R00573.
4) CTP <=> CDP. ATP + CDP <=> ADP + CTP (R00570, EC 2.7.4.6). Catalysed by nucleoside-diphosphate kinase: ndk.

[Further reactions]
  dTMP => dTDP. ATP + dTMP <=> ADP + dTDP (R02094, EC 2.7.4.9). Catalysed by dTMP kinase: tmk (ABOZ73_00565).
  dTDP <=> dTTP. ATP + dTDP <=> ADP + dTTP (R02093, EC 2.7.4.6). Catalysed by nucleoside-diphosphate kinase: ndk.
  ADP <=> ATP. ATP + NDP <=> ADP + Nucleoside triphosphate (R00331, EC 2.7.4.6). Catalysed by nucleoside-diphosphate kinase: ndk.
  dUMP => dUDP. ATP + dUMP <=> ADP + dUDP (R02098, EC 2.7.4.9). Catalysed by dTMP kinase: tmk.
  dTTP => dTMP. dTTP + H2O <=> dTMP + Diphosphate (R11323, EC 3.6.1.9). Catalysed by nucleoside triphosphate diphosphatase: mazG (ABOZ73_00060).
  ATP => AMP. ATP + H2O <=> AMP + Diphosphate (R00087, EC 3.6.1.9). Catalysed by nucleoside triphosphate diphosphatase: mazG.
  GTP => GMP. GTP + H2O <=> GMP + Diphosphate (R00426, EC 3.6.1.9). Catalysed by nucleoside triphosphate diphosphatase: mazG.
  UTP => UMP. UTP + H2O <=> UMP + Diphosphate (R00662, EC 3.6.1.9). Catalysed by nucleoside triphosphate diphosphatase: mazG.
  CTP => CMP. CTP + H2O <=> CMP + Diphosphate (R00515, EC 3.6.1.9). Catalysed by nucleoside triphosphate diphosphatase: mazG.
  XTP => Xanthosine 5'-phosphate. XTP + H2O <=> Xanthosine 5'-phosphate + Diphosphate (R02720, EC 3.6.1.66). Catalysed by XTP/dITP diphosphohydrolase: rdgB (ABOZ73_09630).
  dIDP <=> dITP. ATP + dIDP <=> ADP + dITP (R03530, EC 2.7.4.6). Catalysed by nucleoside-diphosphate kinase: ndk.
  dITP => 2'-Deoxyinosine 5'-phosphate. dITP + H2O <=> 2'-Deoxyinosine 5'-phosphate + Diphosphate (R03531, EC 3.6.1.66). Catalysed by XTP/dITP diphosphohydrolase: rdgB.
  IDP <=> ITP. ATP + IDP <=> ADP + ITP (R00722, EC 2.7.4.6). Catalysed by nucleoside-diphosphate kinase: ndk.
